L-asparagine biosynthesis III (tRNA-dependent) in Stanieria cyanosphaera
Subsystem of Stanieria-Cyanosphaera (paromita98/RECONSTRUCTION-OF-GENOME-SCALE-METABOLIC-MODEL), a genome-scale metabolic model of Stanieria cyanosphaera. It holds 5 reactions and 6 genes.

reaction | equation | compartment | EC | gene rule | PMID
rxn00189_c0: L-Glutamine amidohydrolase | H2O + L-Glutamine → NH3 + L-Glutamate | cytosol | 3.5.1.38, 3.5.1.2 | NC_019748_1_2334683_2334000 and NC_019748_1_3647630_3648247 | -
rxn01153_c0: D-Glutamine amidohydrolase | H2O + D-Glutamine → NH3 + D-Glutamate | cytosol | 3.5.1.38, 3.5.1.2 | NC_019748_1_2334683_2334000 and NC_019748_1_3647630_3648247 | -
rxn06936_c0: L-Aspartate:tRNA(Asp) ligase (AMP-forming) | ATP + L-Aspartate + tRNA(Asp) ⇌ PPi + H+ + AMP + L-Aspartyl-tRNA(Asp) | cytosol | 6.1.1.23 | NC_019748_1_1476722_1474947 | -
rxn06433_c0: L-Aspartate:tRNAAsn ligase (AMP-forming) | ATP + L-Aspartate + tRNA(Asn) → PPi + H+ + AMP + Asp-tRNA(Asn) | cytosol | 6.1.1.23 | NC_019748_1_1476722_1474947 | -
rxn90115_c0: asparaginyl-tRNA synthase (glutamine-hydrolysing) | 2 H2O + ATP + L-Glutamine + Asp-tRNA(Asn) → Phosphate + 2 H+ + ADP + L-Glutamate + L-Asparagine + tRNA(Asn) | cytosol | 6.3.5.6 | (NC_019748_1_1122938_1121586 or NC_019748_1_4123927_4125372) and NC_019748_1_4630676_4629189 | -

Genes: NC_019748_1_2334683_2334000, NC_019748_1_3647630_3648247, NC_019748_1_1476722_1474947, NC_019748_1_1122938_1121586, NC_019748_1_4123927_4125372, NC_019748_1_4630676_4629189